One subsystem of SRR9220115.asm1 (Gibbons-Lab/2021_microbiome_course_data), a genome-scale metabolic model of an organism or community that the file does not name: 20 reactions and 40 genes.
The model file names no subsystems; reactions are grouped by the subsystem or pathway that their identifiers have in BiGG, VMH, KEGG or MetaCyc, so a group may be only a fragment of its pathway.

reaction | equation | compartment | EC | gene rule | PMID
3-sulfino-alanine transaminase (irreversible) | 3-Sulfino-L-alanine + 2-Oxoglutarate + H+ ⇌ 3-Sulfinopyruvate + L-Glutamate | cytosol | 2.6.1.1 | k141_114_28 or k141_22_20 or k141_45_19 | -
Alanyl aminopeptidase (cys-gly) | Cys Gly + H2O → L-Cysteine + Glycine | cytosol | 3.4.11.1, 3.4.11.2, 3.4.11.23, 3.4.13.-, 3.4.13.18 | k141_137_10 or k141_222_24 or k141_22_24 or k141_269_2 or k141_269_9 or k141_47_9 or (k141_29_33 and k141_47_9) | -
Cysteine Desulfhydrase | L-Cysteine + H2O → Hydrogen sulfide + Ammonium + Pyruvate | cytosol | 4.4.1.1, 4.4.1.28, 4.4.1.8 | k141_101_43 or k141_216_2 or k141_243_75 or k141_261_60 or k141_280_13 or k141_78_20 or k141_99_30 | -
Cysteine synthase | O-Acetyl-L-serine + Hydrogen sulfide → Acetate + L-Cysteine + H+ | cytosol | 2.5.1.47, 2.5.1.65 | k141_272_12 or k141_272_18 | -
Cysteine desulfurase | L-Cysteine ⇌ L-Alanine + Sulfur | cytosol | - | k141_269_9 | -
Cysteine transaminase | 2-Oxoglutarate + L-Cysteine → L-Glutamate + Mercaptopyruvate | cytosol | 2.6.1.1, 2.6.1.3 | k141_114_28 or k141_202_27 or k141_22_20 or k141_45_19 or k141_99_14 | -
3-mercaptopyruvate sulfurtransferase | Hydrogen cyanide + Mercaptopyruvate → H+ + Pyruvate + Thiocyanate | cytosol | 2.8.1.2 | k141_63_67 or k141_96_68 | -
Cysteine synthase | O-Acetyl-L-serine + Hydrogen sulfide → Acetate + L-Cysteine + H+ | cytosol | 2.5.1.47, 2.5.1.65 | k141_272_12 | -
ASPA2 | 3-Sulfino-L-alanine + 2-Oxoglutarate + H+ → 3-Sulfinopyruvate + L-Glutamate | cytosol | - | k141_202_27 | -
D-cysteine desulfhydrase | D-Cysteine + H2O → Hydrogen sulfide + Ammonium + Pyruvate | cytosol | 4.4.1.15 | k141_280_13 | -
Sulfate adenyltransferase | ATP + GTP + H2O + Sulfate → Adenosine 5'-phosphosulfate + GDP + Phosphate + Diphosphate | cytosol | 2.7.7.4 | k141_34_97 and k141_34_98 | -
Adenylyl-sulfate kinase | Adenosine 5'-phosphosulfate + ATP → ADP + H+ + 3'-Phosphoadenylyl sulfate | cytosol | 2.7.1.25 | k141_34_96 or k141_34_97 or (k141_34_97 and k141_34_98) | -
Phosphoadenylyl-sulfate reductase (thioredoxin) | 3'-Phosphoadenylyl sulfate + Reduced thioredoxin → 2 H+ + Adenosine 3',5'-bisphosphate + Sulfite + Oxidized thioredoxin | cytosol | 1.8.4.8 | k141_202_25 or k141_262_16 or k141_269_63 or k141_34_109 or k141_67_16 or (k141_269_63 and k141_34_109) or (k141_34_109 and k141_67_16) | -
3',5'-bisphosphate nucleotidase | H2O + Adenosine 3',5'-bisphosphate → AMP + Phosphate | cytosol | 3.1.3.7, 3.1.3.97 | k141_23_18 or k141_34_90 | -
Sulfite reductase (NADPH2) | 5 H+ + 3 Nicotinamide adenine dinucleotide phosphate - reduced + Sulfite → 3 H2O + Hydrogen sulfide + 3 Nicotinamide adenine dinucleotide phosphate | cytosol | 1.8.1.2 | k141_34_110 or k141_34_111 or (k141_34_110 and k141_34_111) | -
Phosphoadenylyl-sulfate reductase (glutaredoxin) | Glutaredoxin (reduced) + 3'-Phosphoadenylyl sulfate → Glutaredoxin (oxidized) + 2 H+ + Adenosine 3',5'-bisphosphate + Sulfite | cytosol | 1.8.4.8 | k141_191_28 or k141_243_41 or k141_250_9 or k141_34_109 or (k141_191_28 and k141_34_109) or (k141_229_81 and k141_34_109) or (k141_243_41 and k141_34_109) or (k141_250_9 and k141_34_109) | -
Serine O-acetyltransferase | Acetyl-CoA + L-Serine ⇌ O-Acetyl-L-serine + Coenzyme A | cytosol | 2.3.1.30 | k141_250_6 | -
Cysteine synthase  Thiosulfate | O-Acetyl-L-serine + Reduced thioredoxin + Thiosulfate → Acetate + L-Cysteine + H+ + Sulfite + Oxidized thioredoxin | cytosol | 2.5.1.47, 2.5.1.49, 4.2.99.8 | k141_272_12 or k141_272_18 | -
O-acetyl-L-serine sulfhydrylase | O-Acetyl-L-serine + Thiosulfate → Acetate + S-Sulfo-L-cysteine | cytosol | 2.5.1.47 | k141_101_43 or k141_272_12 or k141_272_18 | -
S-sulfo-L-cysteine sulfite lyase | 2 Reduced glutathione + S-Sulfo-L-cysteine → L-Cysteine + Oxidized glutathione + H+ + Sulfite | cytosol | - | - | -

Subsystem: Cysteine Metabolism